82541.19 (emmamglass/ProbioticsAndWomensHealth): D-Alanine metabolism
Organism: Cupriavidus gilardii
4 reactions and 5 genes.
The model file names no subsystems; reactions are grouped by the subsystem or pathway that their identifiers have in BiGG, VMH, KEGG or MetaCyc, so a group may be only a fragment of its pathway.
Gene identifiers with a prefix, such as rrs:RoseRS_2559, appear to be sequence matches in KEGG and can belong to other species.

- L-Alanine <-> D-Alanine in the cytosol. ALAR (EC 5.1.1.1), encoded by rrs:RoseRS_2559 or cgd:CR3_1135.
- D-Alanine + 2-Oxoglutarate <-> D-Glutamate + Pyruvate in the cytosol. D-Alanine Aminotransferase (EC 2.6.1.21), encoded by cgd:CR3_4372.
- (Ribitol phosphate)n + ATP + D-Alanine <-> O-D-Alanyl-poly(ribitol phosphate) + PPi + AMP + H+ in the cytosol. D-Alanine:poly(ribitol phosphate) ligase (AMP-forming) (EC 6.1.1.13), encoded by mee:DA075_16740.
- ATP + 2 D-Alanine -> ADP + Phosphate + H+ + Ala-Ala in the cytosol. ALAALAr (EC 6.3.2.4), encoded by cgd:CR3_2406.

Genes: cgd:CR3_4372, rrs:RoseRS_2559, cgd:CR3_1135, mee:DA075_16740, cgd:CR3_2406